One subsystem of L_lactis_310 (DriesClose/Validation-PaRMMoSaHN), a genome-scale metabolic model of an organism or community that the file does not name: 16 reactions and 3 genes.

1. ATP:2'-deoxy-5-hydroxymethylcytidine-5'-diphosphate phosphotransferase, EC 2.7.4.6
   ATP + 2'-Deoxy-5-hydroxymethylcytidine-5'-diphosphate <=> ADP + 2'-Deoxy-5-hydroxymethylcytidine-5'-triphosphate  (cytosol)
   Genes: MAHDIM_11880
   KEGG R00139; MetaNetX MNXR106405

2. ATP:UDP phosphotransferase, EC 2.7.4.6
   ATP + UDP <=> ADP + UTP  (cytosol)
   Genes: MAHDIM_11880
   KEGG R00156; MetaNetX MNXR101935

3. ATP:GDP phosphotransferase, EC 2.7.4.6
   ATP + GDP <=> ADP + GTP  (cytosol)
   Genes: MAHDIM_11880
   KEGG R00330; MetaNetX MNXR96119

4. ATP:nucleoside-diphosphate phosphotransferase, EC 2.7.4.6
   ATP + NDP <=> ADP + NTP  (cytosol)
   Genes: MAHDIM_11880
   KEGG R00331; MetaNetX MNXR106478

5. ATP:GTP 3'-diphosphotransferase, EC 2.7.6.5
   ATP + GTP => 2 H+ + AMP + Guanosine 5'-triphosphate,3'-diphosphate  (cytosol)
   Genes: MAHDIM_00845 or MAHDIM_02460
   KEGG R00429; MetaNetX MNXR100457

6. Guanosine 3'-diphosphate 5'-triphosphate 5'-phosphohydrolase, EC 3.6.1.40
   H2O + Guanosine 5'-triphosphate,3'-diphosphate => Phosphate + H+ + Guanosine 3',5'-bis(diphosphate)  (cytosol)
   KEGG R03409; MetaNetX MNXR100099

7. guanosine-3',5'-bis(diphosphate) 3'-diphosphohydrolase, EC 3.1.7.2
   H2O + Guanosine 3',5'-bis(diphosphate) => PPi + GDP  (cytosol)
   Genes: MAHDIM_00845
   KEGG R00336; MetaNetX MNXR103109

8. ATP:CDP phosphotransferase, EC 2.7.4.6
   ATP + CDP <=> ADP + CTP  (cytosol)
   Genes: MAHDIM_11880
   KEGG R00570; MetaNetX MNXR101936

9. ATP:IDP phosphotransferase, EC 2.7.4.6
   ATP + IDP <=> ADP + ITP  (cytosol)
   Genes: MAHDIM_11880
   KEGG R00722; MetaNetX MNXR101941

10. ATP:dADP phosphotransferase, EC 2.7.4.6
   ATP + dADP <=> ADP + dATP  (cytosol)
   Genes: MAHDIM_11880
   KEGG R01137; MetaNetX MNXR101940

11. ATP:dGDP phosphotransferase, EC 2.7.4.6
   ATP + dGDP <=> ADP + dGTP  (cytosol)
   Genes: MAHDIM_11880
   KEGG R01857; MetaNetX MNXR96118

12. ATP:dTDP phosphotransferase, EC 2.7.4.6
   ATP + dTDP <=> ADP + TTP  (cytosol)
   Genes: MAHDIM_11880
   KEGG R02093; MetaNetX MNXR101937

13. ATP:dCDP phosphotransferase, EC 2.7.4.6
   ATP + dCDP <=> ADP + dCTP  (cytosol)
   Genes: MAHDIM_11880
   KEGG R02326; MetaNetX MNXR101939

14. ATP:dUDP phosphotransferase, EC 2.7.4.6
   ATP + dUDP <=> ADP + dUTP  (cytosol)
   Genes: MAHDIM_11880
   KEGG R02331; MetaNetX MNXR101938

15. ATP:dIDP phosphotransferase, EC 2.7.4.6
   ATP + dIDP <=> ADP + dITP  (cytosol)
   Genes: MAHDIM_11880
   KEGG R03530; MetaNetX MNXR101934

16. GDP diphosphokinase, EC 2.7.6.5
   ATP + GDP => 2 H+ + AMP + Guanosine 3',5'-bis(diphosphate)  (cytosol)
   Genes: MAHDIM_00845 or MAHDIM_02460
   MetaNetX MNXR100088

Genes: MAHDIM_11880, MAHDIM_00845, MAHDIM_02460

Subsystem: ppGpp biosynthesis